Oxidative phosphorylation - Desulfitobacterium hafniense Y51
KEGG pathway dsy00190
Organism: Desulfitobacterium hafniense Y51 (Prokaryotes > Bacteria > Clostridia > Desulfitobacterium)
Derived from the reference map by orthology, which does not show that the pathway is active here.
Class: Metabolism > Energy metabolism

Reactions:
  Ubiquinone + NADH + H+ => Ubiquinol + NAD+. Ubiquinone + NADH + H+ + 4 H+ <=> Ubiquinol + NAD+ + 4 H+ (R11945, EC 7.1.1.2). Catalysed by NADH-quinone oxidoreductase subunit B: nuoB (DSY2587); NADH-quinone oxidoreductase subunit C: nuoC (DSY2586).

Modules complete in this genome:
  F-type ATPase, prokaryotes and chloroplasts (M00157)
